Path2Models BMID000000140490: Butirosin and neomycin biosynthesis
Organism: Rhodospirillum photometricum DSM 122
1 reaction and 1 gene.
The model assigns no subsystems; reactions are grouped by the KEGG pathway of their KEGG reaction, so a group may be only a fragment of its pathway. Arrows are two-way because the pipeline did not curate directions.

1. ATP:D-glucose 6-phosphotransferase, EC 2.7.1.1, 2.7.1.2
   H(+) + beta-D-glucose 6-phosphate(2-) + ADP <-> ATP + D-glucopyranose  (intracellular)
   Genes: RSPPHO_02789